Glycerophospholipid metabolism in Holdemanella biformis
Subsystem of 1735.14 (emmamglass/ProbioticsAndWomensHealth), a genome-scale metabolic model of Holdemanella biformis. It holds 11 reactions and 9 genes.
The model file names no subsystems; reactions are grouped by the subsystem or pathway that their identifiers have in BiGG, VMH, KEGG or MetaCyc, so a group may be only a fragment of its pathway.
The model names genes by KEGG entries, such as fro:AALO17_08390. These are probably homologs, not this organism's own genes.

1. cardiolipin synthase (rxn07267_c), EC 2.7.8.-
   2 Phosphatidylglycerol <-> Cardiolipin + Glycerol  (cytosol)
   Genes: fro:AALO17_08390 or anr:Ana3638_18280 or csep:CP523_07045

2. CTP:sn-glycerol-3-phosphate cytidylyltransferase (rxn00621_c), EC 2.7.7.39
   CTP + Glycerol-3-phosphate <-> CDPglycerol + PPi  (cytosol)
   Genes: aarg:Aargi30884_26910

3. 1.1.1.8-RXN (rxn37873_c), EC 1.1.1.94
   NAD + Glycerol-3-phosphate <-> NADH + H+ + Glycerone-phosphate  (cytosol)
   Genes: euc:EC1_02080

4. Glycerol-3-Phosphate Dehydrogenase (Nad(P)+)-(Nadp) (rxn31786_c), EC 1.1.1.94
   NADP + Glycerol-3-phosphate <-> NADPH + H+ + Glycerone-phosphate  (cytosol)
   Genes: euc:EC1_02080

5. RXN-6841 (rxn28327_c), EC 1.1.5.3, 1.1.99.5
   FAD + Glycerol-3-phosphate <-> Glycerone-phosphate + FADH2  (cytosol)
   Genes: ciu:G4D55_02500

6. L-2-Lysophosphatidylethanolamine aldehydohydrolase (rxn02450_c), EC 3.1.1.5
   L-1-Lysophosphatidylethanolamine + H2O <-> Glycerophosphoethanolamine + Carboxylic acid + H+  (cytosol)
   Genes: aym:YM304_37040

7. 1-Acyl-sn-glycero-3-phosphoethanolamine aldehydohydrolase (rxn06375_c), EC 3.1.1.5
   L-2-Lysophosphatidylethanolamine + H2O <-> Carboxylic acid + H+ + Glycerophosphoethanolamine  (cytosol)
   Genes: aym:YM304_37040

8. 2-Lysophosphatidylcholine Acylhydrolase (rxn15666_c), EC 3.1.1.5
   2-Lysolecithin + H2O <-> Carboxylic acid + H+ + Glycerophosphocholine  (cytosol)
   Genes: aym:YM304_37040

9. 2-Acyl-sn-glycero-3-phosphocholine acylhydrolase (rxn15365_c), EC 3.1.1.5
   3-Lysolecithin + H2O <-> Glycerophosphocholine + H+ + Fatty acid  (cytosol)
   Genes: aym:YM304_37040

10. CTP:phosphatidate cytidyltransferase (rxn06043_c), EC 2.7.7.41
   CTP + 1,2-diacyl-sn-glycerol 3-phosphate <-> PPi + CDP-diacylglycerol  (cytosol)
   Genes: euc:EC1_03750

11. CDPdiacylglycerol:sn-glycerol-3-phosphate 3-phosphatidyltransferase (rxn06045_c), EC 2.7.8.5
   Glycerol-3-phosphate + CDP-diacylglycerol <-> CMP + Phosphatidylglycerophosphate + H+  (cytosol)
   Genes: fro:AALO17_18880

Genes: fro:AALO17_18880, fro:AALO17_08390, anr:Ana3638_18280, csep:CP523_07045, aarg:Aargi30884_26910, euc:EC1_02080, aym:YM304_37040, ciu:G4D55_02500, euc:EC1_03750